Reactions with no subsystem in Saccharomyces cerevisiae S288C (part 130 of 132)
Subsystem of modelSCE_Amylase (edkerk/pcSecYeastSpecies), a genome-scale metabolic model of Saccharomyces cerevisiae S288C. It holds 21266 reactions and 874 genes.

21153. r_YLR430W_peptide_translation
   8930 H2O + 4465 ATP + 4465 GTP + 134 Ala-tRNA(Ala) + 110 Arg-tRNA(Arg) + 145 Asn-tRNA(Asn) + 133 Asp-tRNA(Asp) + 31 Cys-tRNA(Cys) + 84 Gln-tRNA(Gln) + 138 Glu-tRNA(Glu) + 87 Gly-tRNA(Gly) + 42 His-tRNA(His) + 146 Ile-tRNA(Ile) + 211 Leu-tRNA(Leu) + 188 Lys-tRNA(Lys) + 43 Met-tRNA(Met) + 102 Phe-tRNA(Phe) + 108 Pro-tRNA(Pro) + 210 Ser-tRNA(Ser) + 110 Thr-tRNA(Thr) + 19 Trp-tRNA(Trp) + 63 Tyr-tRNA(Tyr) + 128 Val-tRNA(Val) -> 8930 H+ + 8930 phosphate + 4465 ADP + 4465 GDP + 134 tRNA(Ala) + 110 tRNA(Arg) + 145 tRNA(Asn) + 133 tRNA(Asp) + 31 tRNA(Cys) + 84 tRNA(Gln) + 138 tRNA(Glu) + 87 tRNA(Gly) + 42 tRNA(His) + 146 tRNA(Ile) + 211 tRNA(Leu) + 188 tRNA(Lys) + 43 tRNA(Met) + 102 tRNA(Phe) + 108 tRNA(Pro) + 210 tRNA(Ser) + 110 tRNA(Thr) + 19 tRNA(Trp) + 63 tRNA(Tyr) + 128 tRNA(Val) + YLR430W_peptide  (cytoplasm)

21154. r_YLR441C_peptide_translation
   1026 H2O + 513 ATP + 513 GTP + 15 Ala-tRNA(Ala) + 15 Arg-tRNA(Arg) + 11 Asn-tRNA(Asn) + 13 Asp-tRNA(Asp) + Cys-tRNA(Cys) + 11 Gln-tRNA(Gln) + 16 Glu-tRNA(Glu) + 16 Gly-tRNA(Gly) + 6 His-tRNA(His) + 14 Ile-tRNA(Ile) + 22 Leu-tRNA(Leu) + 34 Lys-tRNA(Lys) + 5 Met-tRNA(Met) + 11 Phe-tRNA(Phe) + 5 Pro-tRNA(Pro) + 16 Ser-tRNA(Ser) + 17 Thr-tRNA(Thr) + 2 Trp-tRNA(Trp) + 2 Tyr-tRNA(Tyr) + 24 Val-tRNA(Val) -> 1026 H+ + 1026 phosphate + 513 ADP + 513 GDP + 15 tRNA(Ala) + 15 tRNA(Arg) + 11 tRNA(Asn) + 13 tRNA(Asp) + tRNA(Cys) + 11 tRNA(Gln) + 16 tRNA(Glu) + 16 tRNA(Gly) + 6 tRNA(His) + 14 tRNA(Ile) + 22 tRNA(Leu) + 34 tRNA(Lys) + 5 tRNA(Met) + 11 tRNA(Phe) + 5 tRNA(Pro) + 16 tRNA(Ser) + 17 tRNA(Thr) + 2 tRNA(Trp) + 2 tRNA(Tyr) + 24 tRNA(Val) + YLR441C_peptide  (cytoplasm)

21155. r_YLR448W_peptide_translation
   710 H2O + 355 ATP + 355 GTP + 14 Ala-tRNA(Ala) + 10 Arg-tRNA(Arg) + 7 Asn-tRNA(Asn) + 5 Asp-tRNA(Asp) + 7 Gln-tRNA(Gln) + 13 Glu-tRNA(Glu) + 7 Gly-tRNA(Gly) + 2 His-tRNA(His) + 4 Ile-tRNA(Ile) + 20 Leu-tRNA(Leu) + 26 Lys-tRNA(Lys) + 2 Met-tRNA(Met) + 7 Phe-tRNA(Phe) + 10 Pro-tRNA(Pro) + 7 Ser-tRNA(Ser) + 11 Thr-tRNA(Thr) + Trp-tRNA(Trp) + 5 Tyr-tRNA(Tyr) + 19 Val-tRNA(Val) -> 710 H+ + 710 phosphate + 355 ADP + 355 GDP + 14 tRNA(Ala) + 10 tRNA(Arg) + 7 tRNA(Asn) + 5 tRNA(Asp) + 7 tRNA(Gln) + 13 tRNA(Glu) + 7 tRNA(Gly) + 2 tRNA(His) + 4 tRNA(Ile) + 20 tRNA(Leu) + 26 tRNA(Lys) + 2 tRNA(Met) + 7 tRNA(Phe) + 10 tRNA(Pro) + 7 tRNA(Ser) + 11 tRNA(Thr) + tRNA(Trp) + 5 tRNA(Tyr) + 19 tRNA(Val) + YLR448W_peptide  (cytoplasm)

21156. r_YLR449W_peptide_translation
   1574 H2O + 787 ATP + 787 GTP + 19 Ala-tRNA(Ala) + 12 Arg-tRNA(Arg) + 15 Asn-tRNA(Asn) + 40 Asp-tRNA(Asp) + Cys-tRNA(Cys) + 10 Gln-tRNA(Gln) + 54 Glu-tRNA(Glu) + 26 Gly-tRNA(Gly) + 3 His-tRNA(His) + 19 Ile-tRNA(Ile) + 24 Leu-tRNA(Leu) + 47 Lys-tRNA(Lys) + 7 Met-tRNA(Met) + 9 Phe-tRNA(Phe) + 22 Pro-tRNA(Pro) + 30 Ser-tRNA(Ser) + 18 Thr-tRNA(Thr) + Trp-tRNA(Trp) + 12 Tyr-tRNA(Tyr) + 24 Val-tRNA(Val) -> 1574 H+ + 1574 phosphate + 787 ADP + 787 GDP + 19 tRNA(Ala) + 12 tRNA(Arg) + 15 tRNA(Asn) + 40 tRNA(Asp) + tRNA(Cys) + 10 tRNA(Gln) + 54 tRNA(Glu) + 26 tRNA(Gly) + 3 tRNA(His) + 19 tRNA(Ile) + 24 tRNA(Leu) + 47 tRNA(Lys) + 7 tRNA(Met) + 9 tRNA(Phe) + 22 tRNA(Pro) + 30 tRNA(Ser) + 18 tRNA(Thr) + tRNA(Trp) + 12 tRNA(Tyr) + 24 tRNA(Val) + YLR449W_peptide  (cytoplasm)

21157. r_YML024W_peptide_translation
   550 H2O + 275 ATP + 275 GTP + 6 Ala-tRNA(Ala) + 17 Arg-tRNA(Arg) + 6 Asn-tRNA(Asn) + 7 Asp-tRNA(Asp) + Cys-tRNA(Cys) + 7 Gln-tRNA(Gln) + 7 Glu-tRNA(Glu) + 6 Gly-tRNA(Gly) + His-tRNA(His) + 7 Ile-tRNA(Ile) + 15 Leu-tRNA(Leu) + 14 Lys-tRNA(Lys) + 3 Met-tRNA(Met) + 2 Phe-tRNA(Phe) + 4 Pro-tRNA(Pro) + 10 Ser-tRNA(Ser) + 8 Thr-tRNA(Thr) + 5 Tyr-tRNA(Tyr) + 11 Val-tRNA(Val) -> 550 H+ + 550 phosphate + 275 ADP + 275 GDP + 6 tRNA(Ala) + 17 tRNA(Arg) + 6 tRNA(Asn) + 7 tRNA(Asp) + tRNA(Cys) + 7 tRNA(Gln) + 7 tRNA(Glu) + 6 tRNA(Gly) + tRNA(His) + 7 tRNA(Ile) + 15 tRNA(Leu) + 14 tRNA(Lys) + 3 tRNA(Met) + 2 tRNA(Phe) + 4 tRNA(Pro) + 10 tRNA(Ser) + 8 tRNA(Thr) + 5 tRNA(Tyr) + 11 tRNA(Val) + YML024W_peptide  (cytoplasm)

21158. r_YML026C_peptide_translation
   590 H2O + 295 ATP + 295 GTP + 7 Ala-tRNA(Ala) + 16 Arg-tRNA(Arg) + 9 Asn-tRNA(Asn) + 8 Asp-tRNA(Asp) + Cys-tRNA(Cys) + 8 Gln-tRNA(Gln) + 7 Glu-tRNA(Glu) + 10 Gly-tRNA(Gly) + 7 His-tRNA(His) + 10 Ile-tRNA(Ile) + 15 Leu-tRNA(Leu) + 11 Lys-tRNA(Lys) + 3 Met-tRNA(Met) + 3 Phe-tRNA(Phe) + 2 Pro-tRNA(Pro) + 4 Ser-tRNA(Ser) + 10 Thr-tRNA(Thr) + 2 Trp-tRNA(Trp) + 4 Tyr-tRNA(Tyr) + 10 Val-tRNA(Val) -> 590 H+ + 590 phosphate + 295 ADP + 295 GDP + 7 tRNA(Ala) + 16 tRNA(Arg) + 9 tRNA(Asn) + 8 tRNA(Asp) + tRNA(Cys) + 8 tRNA(Gln) + 7 tRNA(Glu) + 10 tRNA(Gly) + 7 tRNA(His) + 10 tRNA(Ile) + 15 tRNA(Leu) + 11 tRNA(Lys) + 3 tRNA(Met) + 3 tRNA(Phe) + 2 tRNA(Pro) + 4 tRNA(Ser) + 10 tRNA(Thr) + 2 tRNA(Trp) + 4 tRNA(Tyr) + 10 tRNA(Val) + YML026C_peptide  (cytoplasm)

21159. r_YML063W_peptide_translation
   1026 H2O + 513 ATP + 513 GTP + 15 Ala-tRNA(Ala) + 16 Arg-tRNA(Arg) + 13 Asn-tRNA(Asn) + 13 Asp-tRNA(Asp) + Cys-tRNA(Cys) + 10 Gln-tRNA(Gln) + 16 Glu-tRNA(Glu) + 15 Gly-tRNA(Gly) + 6 His-tRNA(His) + 13 Ile-tRNA(Ile) + 23 Leu-tRNA(Leu) + 33 Lys-tRNA(Lys) + 5 Met-tRNA(Met) + 11 Phe-tRNA(Phe) + 5 Pro-tRNA(Pro) + 16 Ser-tRNA(Ser) + 16 Thr-tRNA(Thr) + 2 Trp-tRNA(Trp) + 2 Tyr-tRNA(Tyr) + 25 Val-tRNA(Val) -> 1026 H+ + 1026 phosphate + 513 ADP + 513 GDP + 15 tRNA(Ala) + 16 tRNA(Arg) + 13 tRNA(Asn) + 13 tRNA(Asp) + tRNA(Cys) + 10 tRNA(Gln) + 16 tRNA(Glu) + 15 tRNA(Gly) + 6 tRNA(His) + 13 tRNA(Ile) + 23 tRNA(Leu) + 33 tRNA(Lys) + 5 tRNA(Met) + 11 tRNA(Phe) + 5 tRNA(Pro) + 16 tRNA(Ser) + 16 tRNA(Thr) + 2 tRNA(Trp) + 2 tRNA(Tyr) + 25 tRNA(Val) + YML063W_peptide  (cytoplasm)

21160. r_YML073C_peptide_translation
   710 H2O + 355 ATP + 355 GTP + 16 Ala-tRNA(Ala) + 10 Arg-tRNA(Arg) + 8 Asn-tRNA(Asn) + 5 Asp-tRNA(Asp) + 6 Gln-tRNA(Gln) + 13 Glu-tRNA(Glu) + 7 Gly-tRNA(Gly) + 2 His-tRNA(His) + 6 Ile-tRNA(Ile) + 19 Leu-tRNA(Leu) + 27 Lys-tRNA(Lys) + 3 Met-tRNA(Met) + 7 Phe-tRNA(Phe) + 9 Pro-tRNA(Pro) + 9 Ser-tRNA(Ser) + 7 Thr-tRNA(Thr) + Trp-tRNA(Trp) + 5 Tyr-tRNA(Tyr) + 17 Val-tRNA(Val) -> 710 H+ + 710 phosphate + 355 ADP + 355 GDP + 16 tRNA(Ala) + 10 tRNA(Arg) + 8 tRNA(Asn) + 5 tRNA(Asp) + 6 tRNA(Gln) + 13 tRNA(Glu) + 7 tRNA(Gly) + 2 tRNA(His) + 6 tRNA(Ile) + 19 tRNA(Leu) + 27 tRNA(Lys) + 3 tRNA(Met) + 7 tRNA(Phe) + 9 tRNA(Pro) + 9 tRNA(Ser) + 7 tRNA(Thr) + tRNA(Trp) + 5 tRNA(Tyr) + 17 tRNA(Val) + YML073C_peptide  (cytoplasm)

21161. r_YML074C_peptide_translation
   1650 H2O + 825 ATP + 825 GTP + 18 Ala-tRNA(Ala) + 12 Arg-tRNA(Arg) + 10 Asn-tRNA(Asn) + 45 Asp-tRNA(Asp) + 12 Gln-tRNA(Gln) + 73 Glu-tRNA(Glu) + 28 Gly-tRNA(Gly) + 3 His-tRNA(His) + 24 Ile-tRNA(Ile) + 22 Leu-tRNA(Leu) + 48 Lys-tRNA(Lys) + 9 Met-tRNA(Met) + 11 Phe-tRNA(Phe) + 24 Pro-tRNA(Pro) + 22 Ser-tRNA(Ser) + 17 Thr-tRNA(Thr) + Trp-tRNA(Trp) + 10 Tyr-tRNA(Tyr) + 23 Val-tRNA(Val) -> 1650 H+ + 1650 phosphate + 825 ADP + 825 GDP + 18 tRNA(Ala) + 12 tRNA(Arg) + 10 tRNA(Asn) + 45 tRNA(Asp) + 12 tRNA(Gln) + 73 tRNA(Glu) + 28 tRNA(Gly) + 3 tRNA(His) + 24 tRNA(Ile) + 22 tRNA(Leu) + 48 tRNA(Lys) + 9 tRNA(Met) + 11 tRNA(Phe) + 24 tRNA(Pro) + 22 tRNA(Ser) + 17 tRNA(Thr) + tRNA(Trp) + 10 tRNA(Tyr) + 23 tRNA(Val) + YML074C_peptide  (cytoplasm)

21162. r_YML092C_peptide_translation
   1006 H2O + 503 ATP + 503 GTP + 18 Ala-tRNA(Ala) + 9 Arg-tRNA(Arg) + 6 Asn-tRNA(Asn) + 14 Asp-tRNA(Asp) + 6 Gln-tRNA(Gln) + 17 Glu-tRNA(Glu) + 23 Gly-tRNA(Gly) + 3 His-tRNA(His) + 15 Ile-tRNA(Ile) + 26 Leu-tRNA(Leu) + 18 Lys-tRNA(Lys) + 5 Met-tRNA(Met) + 9 Phe-tRNA(Phe) + 12 Pro-tRNA(Pro) + 23 Ser-tRNA(Ser) + 19 Thr-tRNA(Thr) + 2 Trp-tRNA(Trp) + 10 Tyr-tRNA(Tyr) + 16 Val-tRNA(Val) -> 1006 H+ + 1006 phosphate + 503 ADP + 503 GDP + 18 tRNA(Ala) + 9 tRNA(Arg) + 6 tRNA(Asn) + 14 tRNA(Asp) + 6 tRNA(Gln) + 17 tRNA(Glu) + 23 tRNA(Gly) + 3 tRNA(His) + 15 tRNA(Ile) + 26 tRNA(Leu) + 18 tRNA(Lys) + 5 tRNA(Met) + 9 tRNA(Phe) + 12 tRNA(Pro) + 23 tRNA(Ser) + 19 tRNA(Thr) + 2 tRNA(Trp) + 10 tRNA(Tyr) + 16 tRNA(Val) + YML092C_peptide  (cytoplasm)

21163. r_YML093W_peptide_translation
   3602 H2O + 1801 ATP + 1801 GTP + 53 Ala-tRNA(Ala) + 56 Arg-tRNA(Arg) + 63 Asn-tRNA(Asn) + 89 Asp-tRNA(Asp) + 40 Gln-tRNA(Gln) + 113 Glu-tRNA(Glu) + 38 Gly-tRNA(Gly) + 11 His-tRNA(His) + 38 Ile-tRNA(Ile) + 59 Leu-tRNA(Leu) + 99 Lys-tRNA(Lys) + 27 Met-tRNA(Met) + 18 Phe-tRNA(Phe) + 25 Pro-tRNA(Pro) + 74 Ser-tRNA(Ser) + 39 Thr-tRNA(Thr) + 7 Trp-tRNA(Trp) + 12 Tyr-tRNA(Tyr) + 39 Val-tRNA(Val) -> 3602 H+ + 3602 phosphate + 1801 ADP + 1801 GDP + 53 tRNA(Ala) + 56 tRNA(Arg) + 63 tRNA(Asn) + 89 tRNA(Asp) + 40 tRNA(Gln) + 113 tRNA(Glu) + 38 tRNA(Gly) + 11 tRNA(His) + 38 tRNA(Ile) + 59 tRNA(Leu) + 99 tRNA(Lys) + 27 tRNA(Met) + 18 tRNA(Phe) + 25 tRNA(Pro) + 74 tRNA(Ser) + 39 tRNA(Thr) + 7 tRNA(Trp) + 12 tRNA(Tyr) + 39 tRNA(Val) + YML093W_peptide  (cytoplasm)

21164. r_YMR049C_peptide_translation
   3234 H2O + 1617 ATP + 1617 GTP + 43 Ala-tRNA(Ala) + 38 Arg-tRNA(Arg) + 41 Asn-tRNA(Asn) + 72 Asp-tRNA(Asp) + 5 Cys-tRNA(Cys) + 19 Gln-tRNA(Gln) + 74 Glu-tRNA(Glu) + 41 Gly-tRNA(Gly) + 19 His-tRNA(His) + 53 Ile-tRNA(Ile) + 67 Leu-tRNA(Leu) + 69 Lys-tRNA(Lys) + 14 Met-tRNA(Met) + 19 Phe-tRNA(Phe) + 48 Pro-tRNA(Pro) + 64 Ser-tRNA(Ser) + 40 Thr-tRNA(Thr) + 14 Trp-tRNA(Trp) + 27 Tyr-tRNA(Tyr) + 41 Val-tRNA(Val) -> 3234 H+ + 3234 phosphate + 1617 ADP + 1617 GDP + 43 tRNA(Ala) + 38 tRNA(Arg) + 41 tRNA(Asn) + 72 tRNA(Asp) + 5 tRNA(Cys) + 19 tRNA(Gln) + 74 tRNA(Glu) + 41 tRNA(Gly) + 19 tRNA(His) + 53 tRNA(Ile) + 67 tRNA(Leu) + 69 tRNA(Lys) + 14 tRNA(Met) + 19 tRNA(Phe) + 48 tRNA(Pro) + 64 tRNA(Ser) + 40 tRNA(Thr) + 14 tRNA(Trp) + 27 tRNA(Tyr) + 41 tRNA(Val) + YMR049C_peptide  (cytoplasm)

21165. r_YMR093W_peptide_translation
   2058 H2O + 1029 ATP + 1029 GTP + 35 Ala-tRNA(Ala) + 33 Arg-tRNA(Arg) + 27 Asn-tRNA(Asn) + 27 Asp-tRNA(Asp) + 5 Cys-tRNA(Cys) + 24 Gln-tRNA(Gln) + 24 Glu-tRNA(Glu) + 24 Gly-tRNA(Gly) + 15 His-tRNA(His) + 24 Ile-tRNA(Ile) + 47 Leu-tRNA(Leu) + 31 Lys-tRNA(Lys) + 9 Met-tRNA(Met) + 20 Phe-tRNA(Phe) + 22 Pro-tRNA(Pro) + 52 Ser-tRNA(Ser) + 35 Thr-tRNA(Thr) + 7 Trp-tRNA(Trp) + 15 Tyr-tRNA(Tyr) + 38 Val-tRNA(Val) -> 2058 H+ + 2058 phosphate + 1029 ADP + 1029 GDP + 35 tRNA(Ala) + 33 tRNA(Arg) + 27 tRNA(Asn) + 27 tRNA(Asp) + 5 tRNA(Cys) + 24 tRNA(Gln) + 24 tRNA(Glu) + 24 tRNA(Gly) + 15 tRNA(His) + 24 tRNA(Ile) + 47 tRNA(Leu) + 31 tRNA(Lys) + 9 tRNA(Met) + 20 tRNA(Phe) + 22 tRNA(Pro) + 52 tRNA(Ser) + 35 tRNA(Thr) + 7 tRNA(Trp) + 15 tRNA(Tyr) + 38 tRNA(Val) + YMR093W_peptide  (cytoplasm)

21166. r_YMR116C_peptide_translation
   1282 H2O + 641 ATP + 641 GTP + 35 Ala-tRNA(Ala) + 10 Arg-tRNA(Arg) + 15 Asn-tRNA(Asn) + 25 Asp-tRNA(Asp) + 2 Cys-tRNA(Cys) + 12 Gln-tRNA(Gln) + 9 Glu-tRNA(Glu) + 22 Gly-tRNA(Gly) + 7 His-tRNA(His) + 16 Ile-tRNA(Ile) + 29 Leu-tRNA(Leu) + 19 Lys-tRNA(Lys) + 8 Met-tRNA(Met) + 10 Phe-tRNA(Phe) + 8 Pro-tRNA(Pro) + 28 Ser-tRNA(Ser) + 23 Thr-tRNA(Thr) + 11 Trp-tRNA(Trp) + 7 Tyr-tRNA(Tyr) + 24 Val-tRNA(Val) -> 1282 H+ + 1282 phosphate + 641 ADP + 641 GDP + 35 tRNA(Ala) + 10 tRNA(Arg) + 15 tRNA(Asn) + 25 tRNA(Asp) + 2 tRNA(Cys) + 12 tRNA(Gln) + 9 tRNA(Glu) + 22 tRNA(Gly) + 7 tRNA(His) + 16 tRNA(Ile) + 29 tRNA(Leu) + 19 tRNA(Lys) + 8 tRNA(Met) + 10 tRNA(Phe) + 8 tRNA(Pro) + 28 tRNA(Ser) + 23 tRNA(Thr) + 11 tRNA(Trp) + 7 tRNA(Tyr) + 24 tRNA(Val) + YMR116C_peptide  (cytoplasm)

21167. r_YMR121C_peptide_translation
   822 H2O + 411 ATP + 411 GTP + 15 Ala-tRNA(Ala) + 33 Arg-tRNA(Arg) + 13 Asn-tRNA(Asn) + 5 Asp-tRNA(Asp) + Cys-tRNA(Cys) + 9 Gln-tRNA(Gln) + 9 Glu-tRNA(Glu) + 13 Gly-tRNA(Gly) + 5 His-tRNA(His) + 6 Ile-tRNA(Ile) + 13 Leu-tRNA(Leu) + 22 Lys-tRNA(Lys) + 2 Met-tRNA(Met) + 4 Phe-tRNA(Phe) + 7 Pro-tRNA(Pro) + 6 Ser-tRNA(Ser) + 10 Thr-tRNA(Thr) + 5 Trp-tRNA(Trp) + 12 Tyr-tRNA(Tyr) + 15 Val-tRNA(Val) -> 822 H+ + 822 phosphate + 411 ADP + 411 GDP + 15 tRNA(Ala) + 33 tRNA(Arg) + 13 tRNA(Asn) + 5 tRNA(Asp) + tRNA(Cys) + 9 tRNA(Gln) + 9 tRNA(Glu) + 13 tRNA(Gly) + 5 tRNA(His) + 6 tRNA(Ile) + 13 tRNA(Leu) + 22 tRNA(Lys) + 2 tRNA(Met) + 4 tRNA(Phe) + 7 tRNA(Pro) + 6 tRNA(Ser) + 10 tRNA(Thr) + 5 tRNA(Trp) + 12 tRNA(Tyr) + 15 tRNA(Val) + YMR121C_peptide  (cytoplasm)

21168. r_YMR128W_peptide_translation
   5074 H2O + 2537 ATP + 2537 GTP + 58 Ala-tRNA(Ala) + 69 Arg-tRNA(Arg) + 60 Asn-tRNA(Asn) + 81 Asp-tRNA(Asp) + 10 Cys-tRNA(Cys) + 47 Gln-tRNA(Gln) + 128 Glu-tRNA(Glu) + 69 Gly-tRNA(Gly) + 25 His-tRNA(His) + 81 Ile-tRNA(Ile) + 98 Leu-tRNA(Leu) + 123 Lys-tRNA(Lys) + 34 Met-tRNA(Met) + 56 Phe-tRNA(Phe) + 64 Pro-tRNA(Pro) + 87 Ser-tRNA(Ser) + 66 Thr-tRNA(Thr) + 6 Trp-tRNA(Trp) + 35 Tyr-tRNA(Tyr) + 71 Val-tRNA(Val) -> 5074 H+ + 5074 phosphate + 2537 ADP + 2537 GDP + 58 tRNA(Ala) + 69 tRNA(Arg) + 60 tRNA(Asn) + 81 tRNA(Asp) + 10 tRNA(Cys) + 47 tRNA(Gln) + 128 tRNA(Glu) + 69 tRNA(Gly) + 25 tRNA(His) + 81 tRNA(Ile) + 98 tRNA(Leu) + 123 tRNA(Lys) + 34 tRNA(Met) + 56 tRNA(Phe) + 64 tRNA(Pro) + 87 tRNA(Ser) + 66 tRNA(Thr) + 6 tRNA(Trp) + 35 tRNA(Tyr) + 71 tRNA(Val) + YMR128W_peptide  (cytoplasm)

21169. r_YMR142C_peptide_translation
   802 H2O + 401 ATP + 401 GTP + 33 Ala-tRNA(Ala) + 26 Arg-tRNA(Arg) + 8 Asn-tRNA(Asn) + 7 Asp-tRNA(Asp) + 9 Gln-tRNA(Gln) + 14 Glu-tRNA(Glu) + 8 Gly-tRNA(Gly) + 4 His-tRNA(His) + 10 Ile-tRNA(Ile) + 11 Leu-tRNA(Leu) + 20 Lys-tRNA(Lys) + 2 Met-tRNA(Met) + 8 Phe-tRNA(Phe) + 9 Pro-tRNA(Pro) + 6 Ser-tRNA(Ser) + 7 Thr-tRNA(Thr) + Trp-tRNA(Trp) + 3 Tyr-tRNA(Tyr) + 14 Val-tRNA(Val) -> 802 H+ + 802 phosphate + 401 ADP + 401 GDP + 33 tRNA(Ala) + 26 tRNA(Arg) + 8 tRNA(Asn) + 7 tRNA(Asp) + 9 tRNA(Gln) + 14 tRNA(Glu) + 8 tRNA(Gly) + 4 tRNA(His) + 10 tRNA(Ile) + 11 tRNA(Leu) + 20 tRNA(Lys) + 2 tRNA(Met) + 8 tRNA(Phe) + 9 tRNA(Pro) + 6 tRNA(Ser) + 7 tRNA(Thr) + tRNA(Trp) + 3 tRNA(Tyr) + 14 tRNA(Val) + YMR142C_peptide  (cytoplasm)

21170. r_YMR143W_peptide_translation
   578 H2O + 289 ATP + 289 GTP + 12 Ala-tRNA(Ala) + 10 Arg-tRNA(Arg) + 3 Asn-tRNA(Asn) + 5 Asp-tRNA(Asp) + 6 Gln-tRNA(Gln) + 6 Glu-tRNA(Glu) + 12 Gly-tRNA(Gly) + 3 His-tRNA(His) + 8 Ile-tRNA(Ile) + 11 Leu-tRNA(Leu) + 17 Lys-tRNA(Lys) + 2 Met-tRNA(Met) + 6 Phe-tRNA(Phe) + 6 Pro-tRNA(Pro) + 11 Ser-tRNA(Ser) + 6 Thr-tRNA(Thr) + 6 Tyr-tRNA(Tyr) + 14 Val-tRNA(Val) -> 578 H+ + 578 phosphate + 289 ADP + 289 GDP + 12 tRNA(Ala) + 10 tRNA(Arg) + 3 tRNA(Asn) + 5 tRNA(Asp) + 6 tRNA(Gln) + 6 tRNA(Glu) + 12 tRNA(Gly) + 3 tRNA(His) + 8 tRNA(Ile) + 11 tRNA(Leu) + 17 tRNA(Lys) + 2 tRNA(Met) + 6 tRNA(Phe) + 6 tRNA(Pro) + 11 tRNA(Ser) + 6 tRNA(Thr) + 6 tRNA(Tyr) + 14 tRNA(Val) + YMR143W_peptide  (cytoplasm)

21171. r_YMR194W_peptide_translation
   406 H2O + 203 ATP + 203 GTP + 11 Ala-tRNA(Ala) + 12 Arg-tRNA(Arg) + 5 Asn-tRNA(Asn) + Asp-tRNA(Asp) + 5 Glu-tRNA(Glu) + 7 Gly-tRNA(Gly) + His-tRNA(His) + 8 Ile-tRNA(Ile) + 6 Leu-tRNA(Leu) + 14 Lys-tRNA(Lys) + 4 Met-tRNA(Met) + 2 Phe-tRNA(Phe) + 3 Pro-tRNA(Pro) + 8 Ser-tRNA(Ser) + 6 Thr-tRNA(Thr) + 2 Tyr-tRNA(Tyr) + 6 Val-tRNA(Val) -> 406 H+ + 406 phosphate + 203 ADP + 203 GDP + 11 tRNA(Ala) + 12 tRNA(Arg) + 5 tRNA(Asn) + tRNA(Asp) + 5 tRNA(Glu) + 7 tRNA(Gly) + tRNA(His) + 8 tRNA(Ile) + 6 tRNA(Leu) + 14 tRNA(Lys) + 4 tRNA(Met) + 2 tRNA(Phe) + 3 tRNA(Pro) + 8 tRNA(Ser) + 6 tRNA(Thr) + 2 tRNA(Tyr) + 6 tRNA(Val) + YMR194W_peptide  (cytoplasm)

21172. r_YMR229C_peptide_translation
   6922 H2O + 3461 ATP + 3461 GTP + 97 Ala-tRNA(Ala) + 66 Arg-tRNA(Arg) + 83 Asn-tRNA(Asn) + 128 Asp-tRNA(Asp) + 12 Cys-tRNA(Cys) + 43 Gln-tRNA(Gln) + 144 Glu-tRNA(Glu) + 88 Gly-tRNA(Gly) + 31 His-tRNA(His) + 131 Ile-tRNA(Ile) + 159 Leu-tRNA(Leu) + 181 Lys-tRNA(Lys) + 13 Met-tRNA(Met) + 69 Phe-tRNA(Phe) + 50 Pro-tRNA(Pro) + 162 Ser-tRNA(Ser) + 98 Thr-tRNA(Thr) + 11 Trp-tRNA(Trp) + 34 Tyr-tRNA(Tyr) + 130 Val-tRNA(Val) -> 6922 H+ + 6922 phosphate + 3461 ADP + 3461 GDP + 97 tRNA(Ala) + 66 tRNA(Arg) + 83 tRNA(Asn) + 128 tRNA(Asp) + 12 tRNA(Cys) + 43 tRNA(Gln) + 144 tRNA(Glu) + 88 tRNA(Gly) + 31 tRNA(His) + 131 tRNA(Ile) + 159 tRNA(Leu) + 181 tRNA(Lys) + 13 tRNA(Met) + 69 tRNA(Phe) + 50 tRNA(Pro) + 162 tRNA(Ser) + 98 tRNA(Thr) + 11 tRNA(Trp) + 34 tRNA(Tyr) + 130 tRNA(Val) + YMR229C_peptide  (cytoplasm)

21173. r_YMR230W_peptide_translation
   426 H2O + 213 ATP + 213 GTP + 3 Ala-tRNA(Ala) + 6 Arg-tRNA(Arg) + 5 Asn-tRNA(Asn) + 2 Asp-tRNA(Asp) + 10 Gln-tRNA(Gln) + 10 Glu-tRNA(Glu) + 4 Gly-tRNA(Gly) + 3 His-tRNA(His) + 5 Ile-tRNA(Ile) + 9 Leu-tRNA(Leu) + 9 Lys-tRNA(Lys) + 3 Met-tRNA(Met) + 3 Phe-tRNA(Phe) + 5 Pro-tRNA(Pro) + 4 Ser-tRNA(Ser) + 6 Thr-tRNA(Thr) + Trp-tRNA(Trp) + 11 Tyr-tRNA(Tyr) + 7 Val-tRNA(Val) -> 426 H+ + 426 phosphate + 213 ADP + 213 GDP + 3 tRNA(Ala) + 6 tRNA(Arg) + 5 tRNA(Asn) + 2 tRNA(Asp) + 10 tRNA(Gln) + 10 tRNA(Glu) + 4 tRNA(Gly) + 3 tRNA(His) + 5 tRNA(Ile) + 9 tRNA(Leu) + 9 tRNA(Lys) + 3 tRNA(Met) + 3 tRNA(Phe) + 5 tRNA(Pro) + 4 tRNA(Ser) + 6 tRNA(Thr) + tRNA(Trp) + 11 tRNA(Tyr) + 7 tRNA(Val) + YMR230W_peptide  (cytoplasm)

21174. r_YMR242C_peptide_translation
   694 H2O + 347 ATP + 347 GTP + 12 Ala-tRNA(Ala) + 16 Arg-tRNA(Arg) + 5 Asn-tRNA(Asn) + 5 Asp-tRNA(Asp) + 7 Gln-tRNA(Gln) + 10 Glu-tRNA(Glu) + 4 Gly-tRNA(Gly) + 7 His-tRNA(His) + 10 Ile-tRNA(Ile) + 9 Leu-tRNA(Leu) + 19 Lys-tRNA(Lys) + 5 Met-tRNA(Met) + 10 Phe-tRNA(Phe) + 7 Pro-tRNA(Pro) + 12 Ser-tRNA(Ser) + 9 Thr-tRNA(Thr) + 2 Trp-tRNA(Trp) + 9 Tyr-tRNA(Tyr) + 15 Val-tRNA(Val) -> 694 H+ + 694 phosphate + 347 ADP + 347 GDP + 12 tRNA(Ala) + 16 tRNA(Arg) + 5 tRNA(Asn) + 5 tRNA(Asp) + 7 tRNA(Gln) + 10 tRNA(Glu) + 4 tRNA(Gly) + 7 tRNA(His) + 10 tRNA(Ile) + 9 tRNA(Leu) + 19 tRNA(Lys) + 5 tRNA(Met) + 10 tRNA(Phe) + 7 tRNA(Pro) + 12 tRNA(Ser) + 9 tRNA(Thr) + 2 tRNA(Trp) + 9 tRNA(Tyr) + 15 tRNA(Val) + YMR242C_peptide  (cytoplasm)

21175. r_YMR285C_peptide_translation
   2066 H2O + 1033 ATP + 1033 GTP + 23 Ala-tRNA(Ala) + 26 Arg-tRNA(Arg) + 26 Asn-tRNA(Asn) + 35 Asp-tRNA(Asp) + 10 Cys-tRNA(Cys) + 21 Gln-tRNA(Gln) + 39 Glu-tRNA(Glu) + 30 Gly-tRNA(Gly) + 19 His-tRNA(His) + 18 Ile-tRNA(Ile) + 42 Leu-tRNA(Leu) + 50 Lys-tRNA(Lys) + 15 Met-tRNA(Met) + 24 Phe-tRNA(Phe) + 24 Pro-tRNA(Pro) + 33 Ser-tRNA(Ser) + 21 Thr-tRNA(Thr) + 8 Trp-tRNA(Trp) + 19 Tyr-tRNA(Tyr) + 33 Val-tRNA(Val) -> 2066 H+ + 2066 phosphate + 1033 ADP + 1033 GDP + 23 tRNA(Ala) + 26 tRNA(Arg) + 26 tRNA(Asn) + 35 tRNA(Asp) + 10 tRNA(Cys) + 21 tRNA(Gln) + 39 tRNA(Glu) + 30 tRNA(Gly) + 19 tRNA(His) + 18 tRNA(Ile) + 42 tRNA(Leu) + 50 tRNA(Lys) + 15 tRNA(Met) + 24 tRNA(Phe) + 24 tRNA(Pro) + 33 tRNA(Ser) + 21 tRNA(Thr) + 8 tRNA(Trp) + 19 tRNA(Tyr) + 33 tRNA(Val) + YMR285C_peptide  (cytoplasm)

21176. r_YMR290C_peptide_translation
   2026 H2O + 1013 ATP + 1013 GTP + 34 Ala-tRNA(Ala) + 28 Arg-tRNA(Arg) + 23 Asn-tRNA(Asn) + 24 Asp-tRNA(Asp) + 5 Cys-tRNA(Cys) + 22 Gln-tRNA(Gln) + 33 Glu-tRNA(Glu) + 31 Gly-tRNA(Gly) + 8 His-tRNA(His) + 34 Ile-tRNA(Ile) + 53 Leu-tRNA(Leu) + 45 Lys-tRNA(Lys) + 10 Met-tRNA(Met) + 24 Phe-tRNA(Phe) + 26 Pro-tRNA(Pro) + 29 Ser-tRNA(Ser) + 35 Thr-tRNA(Thr) + Trp-tRNA(Trp) + 14 Tyr-tRNA(Tyr) + 27 Val-tRNA(Val) -> 2026 H+ + 2026 phosphate + 1013 ADP + 1013 GDP + 34 tRNA(Ala) + 28 tRNA(Arg) + 23 tRNA(Asn) + 24 tRNA(Asp) + 5 tRNA(Cys) + 22 tRNA(Gln) + 33 tRNA(Glu) + 31 tRNA(Gly) + 8 tRNA(His) + 34 tRNA(Ile) + 53 tRNA(Leu) + 45 tRNA(Lys) + 10 tRNA(Met) + 24 tRNA(Phe) + 26 tRNA(Pro) + 29 tRNA(Ser) + 35 tRNA(Thr) + tRNA(Trp) + 14 tRNA(Tyr) + 27 tRNA(Val) + YMR290C_peptide  (cytoplasm)

21177. r_YMR314W_peptide_translation
   942 H2O + 471 ATP + 471 GTP + 20 Ala-tRNA(Ala) + 12 Arg-tRNA(Arg) + 11 Asn-tRNA(Asn) + 14 Asp-tRNA(Asp) + 3 Cys-tRNA(Cys) + 10 Gln-tRNA(Gln) + 12 Glu-tRNA(Glu) + 21 Gly-tRNA(Gly) + 4 His-tRNA(His) + 14 Ile-tRNA(Ile) + 26 Leu-tRNA(Leu) + 14 Lys-tRNA(Lys) + 3 Met-tRNA(Met) + 7 Phe-tRNA(Phe) + 6 Pro-tRNA(Pro) + 17 Ser-tRNA(Ser) + 14 Thr-tRNA(Thr) + 12 Tyr-tRNA(Tyr) + 15 Val-tRNA(Val) -> 942 H+ + 942 phosphate + 471 ADP + 471 GDP + 20 tRNA(Ala) + 12 tRNA(Arg) + 11 tRNA(Asn) + 14 tRNA(Asp) + 3 tRNA(Cys) + 10 tRNA(Gln) + 12 tRNA(Glu) + 21 tRNA(Gly) + 4 tRNA(His) + 14 tRNA(Ile) + 26 tRNA(Leu) + 14 tRNA(Lys) + 3 tRNA(Met) + 7 tRNA(Phe) + 6 tRNA(Pro) + 17 tRNA(Ser) + 14 tRNA(Thr) + 12 tRNA(Tyr) + 15 tRNA(Val) + YMR314W_peptide  (cytoplasm)

21178. r_YNL002C_peptide_translation
   1294 H2O + 647 ATP + 647 GTP + 21 Ala-tRNA(Ala) + 25 Arg-tRNA(Arg) + 21 Asn-tRNA(Asn) + 13 Asp-tRNA(Asp) + 2 Cys-tRNA(Cys) + 10 Gln-tRNA(Gln) + 34 Glu-tRNA(Glu) + 14 Gly-tRNA(Gly) + 4 His-tRNA(His) + 29 Ile-tRNA(Ile) + 30 Leu-tRNA(Leu) + 33 Lys-tRNA(Lys) + 3 Met-tRNA(Met) + 11 Phe-tRNA(Phe) + 10 Pro-tRNA(Pro) + 22 Ser-tRNA(Ser) + 16 Thr-tRNA(Thr) + 4 Tyr-tRNA(Tyr) + 21 Val-tRNA(Val) -> 1294 H+ + 1294 phosphate + 647 ADP + 647 GDP + 21 tRNA(Ala) + 25 tRNA(Arg) + 21 tRNA(Asn) + 13 tRNA(Asp) + 2 tRNA(Cys) + 10 tRNA(Gln) + 34 tRNA(Glu) + 14 tRNA(Gly) + 4 tRNA(His) + 29 tRNA(Ile) + 30 tRNA(Leu) + 33 tRNA(Lys) + 3 tRNA(Met) + 11 tRNA(Phe) + 10 tRNA(Pro) + 22 tRNA(Ser) + 16 tRNA(Thr) + 4 tRNA(Tyr) + 21 tRNA(Val) + YNL002C_peptide  (cytoplasm)

21179. r_YNL061W_peptide_translation
   2478 H2O + 1239 ATP + 1239 GTP + 52 Ala-tRNA(Ala) + 33 Arg-tRNA(Arg) + 28 Asn-tRNA(Asn) + 49 Asp-tRNA(Asp) + 7 Cys-tRNA(Cys) + 19 Gln-tRNA(Gln) + 73 Glu-tRNA(Glu) + 31 Gly-tRNA(Gly) + 10 His-tRNA(His) + 31 Ile-tRNA(Ile) + 48 Leu-tRNA(Leu) + 57 Lys-tRNA(Lys) + 12 Met-tRNA(Met) + 26 Phe-tRNA(Phe) + 27 Pro-tRNA(Pro) + 35 Ser-tRNA(Ser) + 31 Thr-tRNA(Thr) + Trp-tRNA(Trp) + 16 Tyr-tRNA(Tyr) + 33 Val-tRNA(Val) -> 2478 H+ + 2478 phosphate + 1239 ADP + 1239 GDP + 52 tRNA(Ala) + 33 tRNA(Arg) + 28 tRNA(Asn) + 49 tRNA(Asp) + 7 tRNA(Cys) + 19 tRNA(Gln) + 73 tRNA(Glu) + 31 tRNA(Gly) + 10 tRNA(His) + 31 tRNA(Ile) + 48 tRNA(Leu) + 57 tRNA(Lys) + 12 tRNA(Met) + 26 tRNA(Phe) + 27 tRNA(Pro) + 35 tRNA(Ser) + 31 tRNA(Thr) + tRNA(Trp) + 16 tRNA(Tyr) + 33 tRNA(Val) + YNL061W_peptide  (cytoplasm)

21180. r_YNL067W_peptide_translation
   770 H2O + 385 ATP + 385 GTP + 7 Ala-tRNA(Ala) + 11 Arg-tRNA(Arg) + 13 Asn-tRNA(Asn) + 12 Asp-tRNA(Asp) + Cys-tRNA(Cys) + 7 Gln-tRNA(Gln) + 9 Glu-tRNA(Glu) + 12 Gly-tRNA(Gly) + 5 His-tRNA(His) + 18 Ile-tRNA(Ile) + 9 Leu-tRNA(Leu) + 20 Lys-tRNA(Lys) + 5 Met-tRNA(Met) + 7 Phe-tRNA(Phe) + 4 Pro-tRNA(Pro) + 8 Ser-tRNA(Ser) + 11 Thr-tRNA(Thr) + 6 Tyr-tRNA(Tyr) + 27 Val-tRNA(Val) -> 770 H+ + 770 phosphate + 385 ADP + 385 GDP + 7 tRNA(Ala) + 11 tRNA(Arg) + 13 tRNA(Asn) + 12 tRNA(Asp) + tRNA(Cys) + 7 tRNA(Gln) + 9 tRNA(Glu) + 12 tRNA(Gly) + 5 tRNA(His) + 18 tRNA(Ile) + 9 tRNA(Leu) + 20 tRNA(Lys) + 5 tRNA(Met) + 7 tRNA(Phe) + 4 tRNA(Pro) + 8 tRNA(Ser) + 11 tRNA(Thr) + 6 tRNA(Tyr) + 27 tRNA(Val) + YNL067W_peptide  (cytoplasm)

21181. r_YNL069C_peptide_translation
   798 H2O + 399 ATP + 399 GTP + 23 Ala-tRNA(Ala) + 17 Arg-tRNA(Arg) + 4 Asn-tRNA(Asn) + 7 Asp-tRNA(Asp) + 5 Gln-tRNA(Gln) + 8 Glu-tRNA(Glu) + 11 Gly-tRNA(Gly) + 4 His-tRNA(His) + 8 Ile-tRNA(Ile) + 17 Leu-tRNA(Leu) + 26 Lys-tRNA(Lys) + 3 Met-tRNA(Met) + 9 Phe-tRNA(Phe) + 8 Pro-tRNA(Pro) + 14 Ser-tRNA(Ser) + 8 Thr-tRNA(Thr) + Trp-tRNA(Trp) + 8 Tyr-tRNA(Tyr) + 18 Val-tRNA(Val) -> 798 H+ + 798 phosphate + 399 ADP + 399 GDP + 23 tRNA(Ala) + 17 tRNA(Arg) + 4 tRNA(Asn) + 7 tRNA(Asp) + 5 tRNA(Gln) + 8 tRNA(Glu) + 11 tRNA(Gly) + 4 tRNA(His) + 8 tRNA(Ile) + 17 tRNA(Leu) + 26 tRNA(Lys) + 3 tRNA(Met) + 9 tRNA(Phe) + 8 tRNA(Pro) + 14 tRNA(Ser) + 8 tRNA(Thr) + tRNA(Trp) + 8 tRNA(Tyr) + 18 tRNA(Val) + YNL069C_peptide  (cytoplasm)

21182. r_YNL075W_peptide_translation
   1166 H2O + 583 ATP + 583 GTP + 19 Ala-tRNA(Ala) + 27 Arg-tRNA(Arg) + 13 Asn-tRNA(Asn) + 19 Asp-tRNA(Asp) + 2 Cys-tRNA(Cys) + 17 Gln-tRNA(Gln) + 21 Glu-tRNA(Glu) + 13 Gly-tRNA(Gly) + 9 His-tRNA(His) + 15 Ile-tRNA(Ile) + 29 Leu-tRNA(Leu) + 18 Lys-tRNA(Lys) + 6 Met-tRNA(Met) + 13 Phe-tRNA(Phe) + 12 Pro-tRNA(Pro) + 15 Ser-tRNA(Ser) + 15 Thr-tRNA(Thr) + Trp-tRNA(Trp) + 7 Tyr-tRNA(Tyr) + 20 Val-tRNA(Val) -> 1166 H+ + 1166 phosphate + 583 ADP + 583 GDP + 19 tRNA(Ala) + 27 tRNA(Arg) + 13 tRNA(Asn) + 19 tRNA(Asp) + 2 tRNA(Cys) + 17 tRNA(Gln) + 21 tRNA(Glu) + 13 tRNA(Gly) + 9 tRNA(His) + 15 tRNA(Ile) + 29 tRNA(Leu) + 18 tRNA(Lys) + 6 tRNA(Met) + 13 tRNA(Phe) + 12 tRNA(Pro) + 15 tRNA(Ser) + 15 tRNA(Thr) + tRNA(Trp) + 7 tRNA(Tyr) + 20 tRNA(Val) + YNL075W_peptide  (cytoplasm)

21183. r_YNL096C_peptide_translation
   766 H2O + 383 ATP + 383 GTP + 9 Ala-tRNA(Ala) + 13 Arg-tRNA(Arg) + 3 Asn-tRNA(Asn) + 9 Asp-tRNA(Asp) + 13 Gln-tRNA(Gln) + 12 Glu-tRNA(Glu) + 6 Gly-tRNA(Gly) + 3 His-tRNA(His) + 12 Ile-tRNA(Ile) + 21 Leu-tRNA(Leu) + 20 Lys-tRNA(Lys) + 3 Met-tRNA(Met) + 7 Phe-tRNA(Phe) + 11 Pro-tRNA(Pro) + 16 Ser-tRNA(Ser) + 10 Thr-tRNA(Thr) + 4 Tyr-tRNA(Tyr) + 19 Val-tRNA(Val) -> 766 H+ + 766 phosphate + 383 ADP + 383 GDP + 9 tRNA(Ala) + 13 tRNA(Arg) + 3 tRNA(Asn) + 9 tRNA(Asp) + 13 tRNA(Gln) + 12 tRNA(Glu) + 6 tRNA(Gly) + 3 tRNA(His) + 12 tRNA(Ile) + 21 tRNA(Leu) + 20 tRNA(Lys) + 3 tRNA(Met) + 7 tRNA(Phe) + 11 tRNA(Pro) + 16 tRNA(Ser) + 10 tRNA(Thr) + 4 tRNA(Tyr) + 19 tRNA(Val) + YNL096C_peptide  (cytoplasm)

21184. r_YNL110C_peptide_translation
   886 H2O + 443 ATP + 443 GTP + 10 Ala-tRNA(Ala) + 8 Arg-tRNA(Arg) + 8 Asn-tRNA(Asn) + 10 Asp-tRNA(Asp) + 9 Gln-tRNA(Gln) + 28 Glu-tRNA(Glu) + 11 Gly-tRNA(Gly) + 6 His-tRNA(His) + 10 Ile-tRNA(Ile) + 19 Leu-tRNA(Leu) + 38 Lys-tRNA(Lys) + 6 Met-tRNA(Met) + 6 Phe-tRNA(Phe) + 6 Pro-tRNA(Pro) + 17 Ser-tRNA(Ser) + 11 Thr-tRNA(Thr) + Trp-tRNA(Trp) + 7 Tyr-tRNA(Tyr) + 10 Val-tRNA(Val) -> 886 H+ + 886 phosphate + 443 ADP + 443 GDP + 10 tRNA(Ala) + 8 tRNA(Arg) + 8 tRNA(Asn) + 10 tRNA(Asp) + 9 tRNA(Gln) + 28 tRNA(Glu) + 11 tRNA(Gly) + 6 tRNA(His) + 10 tRNA(Ile) + 19 tRNA(Leu) + 38 tRNA(Lys) + 6 tRNA(Met) + 6 tRNA(Phe) + 6 tRNA(Pro) + 17 tRNA(Ser) + 11 tRNA(Thr) + tRNA(Trp) + 7 tRNA(Tyr) + 10 tRNA(Val) + YNL110C_peptide  (cytoplasm)

21185. r_YNL112W_peptide_translation
   2190 H2O + 1095 ATP + 1095 GTP + 28 Ala-tRNA(Ala) + 48 Arg-tRNA(Arg) + 29 Asn-tRNA(Asn) + 37 Asp-tRNA(Asp) + 5 Cys-tRNA(Cys) + 26 Gln-tRNA(Gln) + 31 Glu-tRNA(Glu) + 68 Gly-tRNA(Gly) + 8 His-tRNA(His) + 36 Ile-tRNA(Ile) + 34 Leu-tRNA(Leu) + 27 Lys-tRNA(Lys) + 13 Met-tRNA(Met) + 15 Phe-tRNA(Phe) + 27 Pro-tRNA(Pro) + 29 Ser-tRNA(Ser) + 27 Thr-tRNA(Thr) + 7 Trp-tRNA(Trp) + 25 Tyr-tRNA(Tyr) + 27 Val-tRNA(Val) -> 2190 H+ + 2190 phosphate + 1095 ADP + 1095 GDP + 28 tRNA(Ala) + 48 tRNA(Arg) + 29 tRNA(Asn) + 37 tRNA(Asp) + 5 tRNA(Cys) + 26 tRNA(Gln) + 31 tRNA(Glu) + 68 tRNA(Gly) + 8 tRNA(His) + 36 tRNA(Ile) + 34 tRNA(Leu) + 27 tRNA(Lys) + 13 tRNA(Met) + 15 tRNA(Phe) + 27 tRNA(Pro) + 29 tRNA(Ser) + 27 tRNA(Thr) + 7 tRNA(Trp) + 25 tRNA(Tyr) + 27 tRNA(Val) + YNL112W_peptide  (cytoplasm)

21186. r_YNL162W_peptide_translation
   430 H2O + 215 ATP + 215 GTP + 6 Ala-tRNA(Ala) + 8 Arg-tRNA(Arg) + Asn-tRNA(Asn) + Asp-tRNA(Asp) + 5 Cys-tRNA(Cys) + 9 Gln-tRNA(Gln) + 3 Glu-tRNA(Glu) + 9 Gly-tRNA(Gly) + 4 His-tRNA(His) + 7 Leu-tRNA(Leu) + 23 Lys-tRNA(Lys) + 2 Met-tRNA(Met) + 5 Phe-tRNA(Phe) + 2 Pro-tRNA(Pro) + 2 Ser-tRNA(Ser) + 10 Thr-tRNA(Thr) + 3 Tyr-tRNA(Tyr) + 7 Val-tRNA(Val) -> 430 H+ + 430 phosphate + 215 ADP + 215 GDP + 6 tRNA(Ala) + 8 tRNA(Arg) + tRNA(Asn) + tRNA(Asp) + 5 tRNA(Cys) + 9 tRNA(Gln) + 3 tRNA(Glu) + 9 tRNA(Gly) + 4 tRNA(His) + 7 tRNA(Leu) + 23 tRNA(Lys) + 2 tRNA(Met) + 5 tRNA(Phe) + 2 tRNA(Pro) + 2 tRNA(Ser) + 10 tRNA(Thr) + 3 tRNA(Tyr) + 7 tRNA(Val) + YNL162W_peptide  (cytoplasm)

21187. r_YNL163C_peptide_translation
   4446 H2O + 2223 ATP + 2223 GTP + 61 Ala-tRNA(Ala) + 54 Arg-tRNA(Arg) + 48 Asn-tRNA(Asn) + 71 Asp-tRNA(Asp) + 17 Cys-tRNA(Cys) + 42 Gln-tRNA(Gln) + 102 Glu-tRNA(Glu) + 61 Gly-tRNA(Gly) + 21 His-tRNA(His) + 76 Ile-tRNA(Ile) + 115 Leu-tRNA(Leu) + 71 Lys-tRNA(Lys) + 25 Met-tRNA(Met) + 42 Phe-tRNA(Phe) + 51 Pro-tRNA(Pro) + 92 Ser-tRNA(Ser) + 52 Thr-tRNA(Thr) + 9 Trp-tRNA(Trp) + 22 Tyr-tRNA(Tyr) + 79 Val-tRNA(Val) -> 4446 H+ + 4446 phosphate + 2223 ADP + 2223 GDP + 61 tRNA(Ala) + 54 tRNA(Arg) + 48 tRNA(Asn) + 71 tRNA(Asp) + 17 tRNA(Cys) + 42 tRNA(Gln) + 102 tRNA(Glu) + 61 tRNA(Gly) + 21 tRNA(His) + 76 tRNA(Ile) + 115 tRNA(Leu) + 71 tRNA(Lys) + 25 tRNA(Met) + 42 tRNA(Phe) + 51 tRNA(Pro) + 92 tRNA(Ser) + 52 tRNA(Thr) + 9 tRNA(Trp) + 22 tRNA(Tyr) + 79 tRNA(Val) + YNL163C_peptide  (cytoplasm)

21188. r_YNL178W_peptide_translation
   966 H2O + 483 ATP + 483 GTP + 28 Ala-tRNA(Ala) + 20 Arg-tRNA(Arg) + 5 Asn-tRNA(Asn) + 9 Asp-tRNA(Asp) + Cys-tRNA(Cys) + 7 Gln-tRNA(Gln) + 22 Glu-tRNA(Glu) + 17 Gly-tRNA(Gly) + 2 His-tRNA(His) + 13 Ile-tRNA(Ile) + 19 Leu-tRNA(Leu) + 18 Lys-tRNA(Lys) + 7 Met-tRNA(Met) + 8 Phe-tRNA(Phe) + 11 Pro-tRNA(Pro) + 9 Ser-tRNA(Ser) + 13 Thr-tRNA(Thr) + 7 Tyr-tRNA(Tyr) + 25 Val-tRNA(Val) -> 966 H+ + 966 phosphate + 483 ADP + 483 GDP + 28 tRNA(Ala) + 20 tRNA(Arg) + 5 tRNA(Asn) + 9 tRNA(Asp) + tRNA(Cys) + 7 tRNA(Gln) + 22 tRNA(Glu) + 17 tRNA(Gly) + 2 tRNA(His) + 13 tRNA(Ile) + 19 tRNA(Leu) + 18 tRNA(Lys) + 7 tRNA(Met) + 8 tRNA(Phe) + 11 tRNA(Pro) + 9 tRNA(Ser) + 13 tRNA(Thr) + 7 tRNA(Tyr) + 25 tRNA(Val) + YNL178W_peptide  (cytoplasm)

21189. r_YNL182C_peptide_translation
   2226 H2O + 1113 ATP + 1113 GTP + 25 Ala-tRNA(Ala) + 15 Arg-tRNA(Arg) + 42 Asn-tRNA(Asn) + 31 Asp-tRNA(Asp) + 10 Cys-tRNA(Cys) + 31 Gln-tRNA(Gln) + 34 Glu-tRNA(Glu) + 33 Gly-tRNA(Gly) + 12 His-tRNA(His) + 41 Ile-tRNA(Ile) + 62 Leu-tRNA(Leu) + 37 Lys-tRNA(Lys) + 8 Met-tRNA(Met) + 17 Phe-tRNA(Phe) + 17 Pro-tRNA(Pro) + 48 Ser-tRNA(Ser) + 36 Thr-tRNA(Thr) + 3 Trp-tRNA(Trp) + 18 Tyr-tRNA(Tyr) + 36 Val-tRNA(Val) -> 2226 H+ + 2226 phosphate + 1113 ADP + 1113 GDP + 25 tRNA(Ala) + 15 tRNA(Arg) + 42 tRNA(Asn) + 31 tRNA(Asp) + 10 tRNA(Cys) + 31 tRNA(Gln) + 34 tRNA(Glu) + 33 tRNA(Gly) + 12 tRNA(His) + 41 tRNA(Ile) + 62 tRNA(Leu) + 37 tRNA(Lys) + 8 tRNA(Met) + 17 tRNA(Phe) + 17 tRNA(Pro) + 48 tRNA(Ser) + 36 tRNA(Thr) + 3 tRNA(Trp) + 18 tRNA(Tyr) + 36 tRNA(Val) + YNL182C_peptide  (cytoplasm)

21190. r_YNL224C_peptide_translation
   3074 H2O + 1537 ATP + 1537 GTP + 34 Ala-tRNA(Ala) + 44 Arg-tRNA(Arg) + 50 Asn-tRNA(Asn) + 63 Asp-tRNA(Asp) + 3 Cys-tRNA(Cys) + 20 Gln-tRNA(Gln) + 72 Glu-tRNA(Glu) + 51 Gly-tRNA(Gly) + 19 His-tRNA(His) + 49 Ile-tRNA(Ile) + 50 Leu-tRNA(Leu) + 68 Lys-tRNA(Lys) + 16 Met-tRNA(Met) + 29 Phe-tRNA(Phe) + 36 Pro-tRNA(Pro) + 71 Ser-tRNA(Ser) + 33 Thr-tRNA(Thr) + 4 Trp-tRNA(Trp) + 24 Tyr-tRNA(Tyr) + 32 Val-tRNA(Val) -> 3074 H+ + 3074 phosphate + 1537 ADP + 1537 GDP + 34 tRNA(Ala) + 44 tRNA(Arg) + 50 tRNA(Asn) + 63 tRNA(Asp) + 3 tRNA(Cys) + 20 tRNA(Gln) + 72 tRNA(Glu) + 51 tRNA(Gly) + 19 tRNA(His) + 49 tRNA(Ile) + 50 tRNA(Leu) + 68 tRNA(Lys) + 16 tRNA(Met) + 29 tRNA(Phe) + 36 tRNA(Pro) + 71 tRNA(Ser) + 33 tRNA(Thr) + 4 tRNA(Trp) + 24 tRNA(Tyr) + 32 tRNA(Val) + YNL224C_peptide  (cytoplasm)

21191. r_YNL227C_peptide_translation
   2366 H2O + 1183 ATP + 1183 GTP + 33 Ala-tRNA(Ala) + 24 Arg-tRNA(Arg) + 40 Asn-tRNA(Asn) + 51 Asp-tRNA(Asp) + 6 Cys-tRNA(Cys) + 19 Gln-tRNA(Gln) + 64 Glu-tRNA(Glu) + 18 Gly-tRNA(Gly) + 10 His-tRNA(His) + 24 Ile-tRNA(Ile) + 45 Leu-tRNA(Leu) + 83 Lys-tRNA(Lys) + 8 Met-tRNA(Met) + 23 Phe-tRNA(Phe) + 11 Pro-tRNA(Pro) + 42 Ser-tRNA(Ser) + 33 Thr-tRNA(Thr) + 6 Trp-tRNA(Trp) + 24 Tyr-tRNA(Tyr) + 27 Val-tRNA(Val) -> 2366 H+ + 2366 phosphate + 1183 ADP + 1183 GDP + 33 tRNA(Ala) + 24 tRNA(Arg) + 40 tRNA(Asn) + 51 tRNA(Asp) + 6 tRNA(Cys) + 19 tRNA(Gln) + 64 tRNA(Glu) + 18 tRNA(Gly) + 10 tRNA(His) + 24 tRNA(Ile) + 45 tRNA(Leu) + 83 tRNA(Lys) + 8 tRNA(Met) + 23 tRNA(Phe) + 11 tRNA(Pro) + 42 tRNA(Ser) + 33 tRNA(Thr) + 6 tRNA(Trp) + 24 tRNA(Tyr) + 27 tRNA(Val) + YNL227C_peptide  (cytoplasm)

21192. r_YNL301C_peptide_translation
   750 H2O + 375 ATP + 375 GTP + 20 Ala-tRNA(Ala) + 22 Arg-tRNA(Arg) + 6 Asn-tRNA(Asn) + 6 Asp-tRNA(Asp) + Cys-tRNA(Cys) + 4 Gln-tRNA(Gln) + 5 Glu-tRNA(Glu) + 15 Gly-tRNA(Gly) + 5 His-tRNA(His) + 8 Ile-tRNA(Ile) + 15 Leu-tRNA(Leu) + 19 Lys-tRNA(Lys) + 3 Met-tRNA(Met) + 9 Phe-tRNA(Phe) + 9 Pro-tRNA(Pro) + 9 Ser-tRNA(Ser) + 13 Thr-tRNA(Thr) + 2 Tyr-tRNA(Tyr) + 16 Val-tRNA(Val) -> 750 H+ + 750 phosphate + 375 ADP + 375 GDP + 20 tRNA(Ala) + 22 tRNA(Arg) + 6 tRNA(Asn) + 6 tRNA(Asp) + tRNA(Cys) + 4 tRNA(Gln) + 5 tRNA(Glu) + 15 tRNA(Gly) + 5 tRNA(His) + 8 tRNA(Ile) + 15 tRNA(Leu) + 19 tRNA(Lys) + 3 tRNA(Met) + 9 tRNA(Phe) + 9 tRNA(Pro) + 9 tRNA(Ser) + 13 tRNA(Thr) + 2 tRNA(Tyr) + 16 tRNA(Val) + YNL301C_peptide  (cytoplasm)

21193. r_YNL302C_peptide_translation
   582 H2O + 291 ATP + 291 GTP + 14 Ala-tRNA(Ala) + 12 Arg-tRNA(Arg) + 5 Asn-tRNA(Asn) + 8 Asp-tRNA(Asp) + 8 Gln-tRNA(Gln) + 9 Glu-tRNA(Glu) + 15 Gly-tRNA(Gly) + 2 His-tRNA(His) + 10 Ile-tRNA(Ile) + 8 Leu-tRNA(Leu) + 11 Lys-tRNA(Lys) + 4 Met-tRNA(Met) + 3 Phe-tRNA(Phe) + 5 Pro-tRNA(Pro) + 10 Ser-tRNA(Ser) + 2 Thr-tRNA(Thr) + Trp-tRNA(Trp) + 6 Tyr-tRNA(Tyr) + 12 Val-tRNA(Val) -> 582 H+ + 582 phosphate + 291 ADP + 291 GDP + 14 tRNA(Ala) + 12 tRNA(Arg) + 5 tRNA(Asn) + 8 tRNA(Asp) + 8 tRNA(Gln) + 9 tRNA(Glu) + 15 tRNA(Gly) + 2 tRNA(His) + 10 tRNA(Ile) + 8 tRNA(Leu) + 11 tRNA(Lys) + 4 tRNA(Met) + 3 tRNA(Phe) + 5 tRNA(Pro) + 10 tRNA(Ser) + 2 tRNA(Thr) + tRNA(Trp) + 6 tRNA(Tyr) + 12 tRNA(Val) + YNL302C_peptide  (cytoplasm)

21194. r_YNR038W_peptide_translation
   2522 H2O + 1261 ATP + 1261 GTP + 33 Ala-tRNA(Ala) + 22 Arg-tRNA(Arg) + 49 Asn-tRNA(Asn) + 34 Asp-tRNA(Asp) + 5 Cys-tRNA(Cys) + 29 Gln-tRNA(Gln) + 41 Glu-tRNA(Glu) + 22 Gly-tRNA(Gly) + 11 His-tRNA(His) + 49 Ile-tRNA(Ile) + 75 Leu-tRNA(Leu) + 45 Lys-tRNA(Lys) + 10 Met-tRNA(Met) + 22 Phe-tRNA(Phe) + 27 Pro-tRNA(Pro) + 68 Ser-tRNA(Ser) + 43 Thr-tRNA(Thr) + 2 Trp-tRNA(Trp) + 16 Tyr-tRNA(Tyr) + 27 Val-tRNA(Val) -> 2522 H+ + 2522 phosphate + 1261 ADP + 1261 GDP + 33 tRNA(Ala) + 22 tRNA(Arg) + 49 tRNA(Asn) + 34 tRNA(Asp) + 5 tRNA(Cys) + 29 tRNA(Gln) + 41 tRNA(Glu) + 22 tRNA(Gly) + 11 tRNA(His) + 49 tRNA(Ile) + 75 tRNA(Leu) + 45 tRNA(Lys) + 10 tRNA(Met) + 22 tRNA(Phe) + 27 tRNA(Pro) + 68 tRNA(Ser) + 43 tRNA(Thr) + 2 tRNA(Trp) + 16 tRNA(Tyr) + 27 tRNA(Val) + YNR038W_peptide  (cytoplasm)

21195. r_YNR053C_peptide_translation
   1950 H2O + 975 ATP + 975 GTP + 27 Ala-tRNA(Ala) + 34 Arg-tRNA(Arg) + 18 Asn-tRNA(Asn) + 28 Asp-tRNA(Asp) + 5 Cys-tRNA(Cys) + 20 Gln-tRNA(Gln) + 38 Glu-tRNA(Glu) + 31 Gly-tRNA(Gly) + 10 His-tRNA(His) + 30 Ile-tRNA(Ile) + 40 Leu-tRNA(Leu) + 53 Lys-tRNA(Lys) + 7 Met-tRNA(Met) + 16 Phe-tRNA(Phe) + 23 Pro-tRNA(Pro) + 31 Ser-tRNA(Ser) + 26 Thr-tRNA(Thr) + 8 Trp-tRNA(Trp) + 12 Tyr-tRNA(Tyr) + 30 Val-tRNA(Val) -> 1950 H+ + 1950 phosphate + 975 ADP + 975 GDP + 27 tRNA(Ala) + 34 tRNA(Arg) + 18 tRNA(Asn) + 28 tRNA(Asp) + 5 tRNA(Cys) + 20 tRNA(Gln) + 38 tRNA(Glu) + 31 tRNA(Gly) + 10 tRNA(His) + 30 tRNA(Ile) + 40 tRNA(Leu) + 53 tRNA(Lys) + 7 tRNA(Met) + 16 tRNA(Phe) + 23 tRNA(Pro) + 31 tRNA(Ser) + 26 tRNA(Thr) + 8 tRNA(Trp) + 12 tRNA(Tyr) + 30 tRNA(Val) + YNR053C_peptide  (cytoplasm)

21196. r_YNR054C_peptide_translation
   1270 H2O + 635 ATP + 635 GTP + 16 Ala-tRNA(Ala) + 17 Arg-tRNA(Arg) + 18 Asn-tRNA(Asn) + 23 Asp-tRNA(Asp) + Cys-tRNA(Cys) + 18 Gln-tRNA(Gln) + 37 Glu-tRNA(Glu) + 16 Gly-tRNA(Gly) + 5 His-tRNA(His) + 18 Ile-tRNA(Ile) + 20 Leu-tRNA(Leu) + 44 Lys-tRNA(Lys) + 6 Met-tRNA(Met) + 11 Phe-tRNA(Phe) + 7 Pro-tRNA(Pro) + 26 Ser-tRNA(Ser) + 12 Thr-tRNA(Thr) + 2 Trp-tRNA(Trp) + 6 Tyr-tRNA(Tyr) + 14 Val-tRNA(Val) -> 1270 H+ + 1270 phosphate + 635 ADP + 635 GDP + 16 tRNA(Ala) + 17 tRNA(Arg) + 18 tRNA(Asn) + 23 tRNA(Asp) + tRNA(Cys) + 18 tRNA(Gln) + 37 tRNA(Glu) + 16 tRNA(Gly) + 5 tRNA(His) + 18 tRNA(Ile) + 20 tRNA(Leu) + 44 tRNA(Lys) + 6 tRNA(Met) + 11 tRNA(Phe) + 7 tRNA(Pro) + 26 tRNA(Ser) + 12 tRNA(Thr) + 2 tRNA(Trp) + 6 tRNA(Tyr) + 14 tRNA(Val) + YNR054C_peptide  (cytoplasm)

21197. r_YOL010W_peptide_translation
   1474 H2O + 737 ATP + 737 GTP + 22 Ala-tRNA(Ala) + 16 Arg-tRNA(Arg) + 13 Asn-tRNA(Asn) + 15 Asp-tRNA(Asp) + 4 Cys-tRNA(Cys) + 9 Gln-tRNA(Gln) + 24 Glu-tRNA(Glu) + 33 Gly-tRNA(Gly) + 5 His-tRNA(His) + 40 Ile-tRNA(Ile) + 29 Leu-tRNA(Leu) + 29 Lys-tRNA(Lys) + 9 Met-tRNA(Met) + 13 Phe-tRNA(Phe) + 18 Pro-tRNA(Pro) + 31 Ser-tRNA(Ser) + 19 Thr-tRNA(Thr) + 4 Trp-tRNA(Trp) + 9 Tyr-tRNA(Tyr) + 26 Val-tRNA(Val) -> 1474 H+ + 1474 phosphate + 737 ADP + 737 GDP + 22 tRNA(Ala) + 16 tRNA(Arg) + 13 tRNA(Asn) + 15 tRNA(Asp) + 4 tRNA(Cys) + 9 tRNA(Gln) + 24 tRNA(Glu) + 33 tRNA(Gly) + 5 tRNA(His) + 40 tRNA(Ile) + 29 tRNA(Leu) + 29 tRNA(Lys) + 9 tRNA(Met) + 13 tRNA(Phe) + 18 tRNA(Pro) + 31 tRNA(Ser) + 19 tRNA(Thr) + 4 tRNA(Trp) + 9 tRNA(Tyr) + 26 tRNA(Val) + YOL010W_peptide  (cytoplasm)

21198. r_YOL038W_peptide_translation
   1022 H2O + 511 ATP + 511 GTP + 13 Ala-tRNA(Ala) + 16 Arg-tRNA(Arg) + 7 Asn-tRNA(Asn) + 13 Asp-tRNA(Asp) + 4 Cys-tRNA(Cys) + 16 Gln-tRNA(Gln) + 22 Glu-tRNA(Glu) + 15 Gly-tRNA(Gly) + 4 His-tRNA(His) + 14 Ile-tRNA(Ile) + 18 Leu-tRNA(Leu) + 19 Lys-tRNA(Lys) + 2 Met-tRNA(Met) + 6 Phe-tRNA(Phe) + 10 Pro-tRNA(Pro) + 23 Ser-tRNA(Ser) + 17 Thr-tRNA(Thr) + Trp-tRNA(Trp) + 9 Tyr-tRNA(Tyr) + 26 Val-tRNA(Val) -> 1022 H+ + 1022 phosphate + 511 ADP + 511 GDP + 13 tRNA(Ala) + 16 tRNA(Arg) + 7 tRNA(Asn) + 13 tRNA(Asp) + 4 tRNA(Cys) + 16 tRNA(Gln) + 22 tRNA(Glu) + 15 tRNA(Gly) + 4 tRNA(His) + 14 tRNA(Ile) + 18 tRNA(Leu) + 19 tRNA(Lys) + 2 tRNA(Met) + 6 tRNA(Phe) + 10 tRNA(Pro) + 23 tRNA(Ser) + 17 tRNA(Thr) + tRNA(Trp) + 9 tRNA(Tyr) + 26 tRNA(Val) + YOL038W_peptide  (cytoplasm)

21199. r_YOL039W_peptide_translation
   430 H2O + 215 ATP + 215 GTP + 22 Ala-tRNA(Ala) + 3 Asn-tRNA(Asn) + 8 Asp-tRNA(Asp) + 16 Glu-tRNA(Glu) + 10 Gly-tRNA(Gly) + 5 Ile-tRNA(Ile) + 10 Leu-tRNA(Leu) + 7 Lys-tRNA(Lys) + 3 Met-tRNA(Met) + 2 Phe-tRNA(Phe) + 3 Pro-tRNA(Pro) + 8 Ser-tRNA(Ser) + 3 Thr-tRNA(Thr) + 2 Tyr-tRNA(Tyr) + 5 Val-tRNA(Val) -> 430 H+ + 430 phosphate + 215 ADP + 215 GDP + 22 tRNA(Ala) + 3 tRNA(Asn) + 8 tRNA(Asp) + 16 tRNA(Glu) + 10 tRNA(Gly) + 5 tRNA(Ile) + 10 tRNA(Leu) + 7 tRNA(Lys) + 3 tRNA(Met) + 2 tRNA(Phe) + 3 tRNA(Pro) + 8 tRNA(Ser) + 3 tRNA(Thr) + 2 tRNA(Tyr) + 5 tRNA(Val) + YOL039W_peptide  (cytoplasm)

21200. r_YOL040C_peptide_translation
   574 H2O + 287 ATP + 287 GTP + 14 Ala-tRNA(Ala) + 14 Arg-tRNA(Arg) + 5 Asn-tRNA(Asn) + 2 Asp-tRNA(Asp) + 2 Gln-tRNA(Gln) + 9 Glu-tRNA(Glu) + 10 Gly-tRNA(Gly) + 4 His-tRNA(His) + 7 Ile-tRNA(Ile) + 9 Leu-tRNA(Leu) + 12 Lys-tRNA(Lys) + 9 Met-tRNA(Met) + 7 Phe-tRNA(Phe) + 9 Pro-tRNA(Pro) + 7 Ser-tRNA(Ser) + 8 Thr-tRNA(Thr) + 4 Tyr-tRNA(Tyr) + 11 Val-tRNA(Val) -> 574 H+ + 574 phosphate + 287 ADP + 287 GDP + 14 tRNA(Ala) + 14 tRNA(Arg) + 5 tRNA(Asn) + 2 tRNA(Asp) + 2 tRNA(Gln) + 9 tRNA(Glu) + 10 tRNA(Gly) + 4 tRNA(His) + 7 tRNA(Ile) + 9 tRNA(Leu) + 12 tRNA(Lys) + 9 tRNA(Met) + 7 tRNA(Phe) + 9 tRNA(Pro) + 7 tRNA(Ser) + 8 tRNA(Thr) + 4 tRNA(Tyr) + 11 tRNA(Val) + YOL040C_peptide  (cytoplasm)